iJB785_no_zero_flux (pnnl-predictive-phenomics/syn_bmca): Citric Acid Cycle
Organism: an organism or community that the file does not name
4 reactions and 4 genes.
The model file names no subsystems; reactions are grouped by the subsystem or pathway that their identifiers have in BiGG, VMH, KEGG or MetaCyc, so a group may be only a fragment of its pathway.

reaction | equation | compartment | EC | gene rule | PMID
FUM: Fumarase | Fumarate + H2O <=> L-Malate | cytosol | 4.2.1.2 | SYNPCC7942_RS05170 | -
CS: Citrate synthase | Acetyl-CoA + H2O + Oxaloacetate => Citrate + CoA + H+ | cytosol | 2.3.3.16, 2.3.3.1, 2.3.3.3 | SYNPCC7942_RS03140 | -
ACONT: Aconitate hydratase | Citrate <=> Isocitrate | cytosol | 4.2.1.3 | SYNPCC7942_RS04655 | -
ICDHyr: Isocitrate dehydrogenase (NADP) | Isocitrate + NADP+ => 2-Oxoglutarate + CO2 + NADPH | cytosol | 1.1.1.42 | SYNPCC7942_RS08745 | -